Sulfur cycle - Apibacter sp. B2966
KEGG pathway apib01320
Organism: Apibacter sp. B2966 (Prokaryotes > Bacteria > Bacteroidota > Apibacter)
Projected from a reference pathway through KEGG orthologs, so not all of it need apply to this organism.
Class: Pathway map

Sulfur is one of the six most common chemical elements CHNOPS that constitute living organisms. This map shows a biogeochemical cycle of sulfur compounds and how different microorganisms are responsible for chemical transformations under different environments including atmospheric, hydrospheric and lithospheric environments. Details of chemical reactions and responsible enzymes are shown in map00920 for Sulfur metabolism. Here chemical transformations are represented by KEGG modules, including sulfur reduction from elemental sulfur to hydrogen sulfide by sulfur-reducing bacteria and archaea, sulfide oxidation from hydrogen sulfide to elemental sulfur by sulfur-oxidizing phototrophs, sulfur oxidataion from thiosulfate to sulfate by sulfur-oxidizing chemotrophs, dissimilatory sulfate reduction by sulfate-reducing bacteria and archaea, and assimilatory sulfate reduction by both prokaryotes and eukaryotes excluding animals.

## Reactions
  Sulfite => Hydrogen sulfide. Hydrogen sulfide + 3 NADP+ + 3 H2O <=> Sulfite + 3 NADPH + 3 H+ (R00858, EC 1.8.1.2). Catalysed by sulfite reductase (NADPH) flavoprotein alpha-component: G8C43_04415.
  Hydrogen sulfide => L-Cysteine. O-Acetyl-L-serine + Hydrogen sulfide <=> L-Cysteine + Acetate (R00897, EC 2.5.1.47). Catalysed by cysteine synthase: cysK (G8C43_02290).

## Modules complete in this genome
  Cysteine biosynthesis, serine => cysteine (M00021)
